AGORA2 Streptococcus agalactiae GB00909: Nucleotide salvage pathway
Organism: Streptococcus agalactiae GB00909
4 reactions and 8 genes.

reaction | equation | compartment | EC | gene rule | PMID
Adenine Phosphoribosyltransferase | Adenine + 5-Phospho-alpha-D-ribose 1-diphosphate -> AMP + Diphosphate | cytosol | 2.4.2.7, 2.4.2.8 | SAG0355_RS120490 or WP_000365344.1 | -
Guanine Phosphoribosyltransferase | Guanine + 5-Phospho-alpha-D-ribose 1-diphosphate -> GMP + Diphosphate | cytosol | 2.4.2.22, 2.4.2.7, 2.4.2.8 | SAG0355_RS116200 or hpt [WP_000892188.1] | -
Hypoxanthine Phosphoribosyltransferase (Hypoxanthine) | Hypoxanthine + 5-Phospho-alpha-D-ribose 1-diphosphate -> IMP + Diphosphate | cytosol | 2.4.2.8 | SAG0355_RS116200 or hpt [WP_000892188.1] | -
uracil phosphoribosyltransferase | 5-Phospho-alpha-D-ribose 1-diphosphate + uracil -> Diphosphate + UMP | cytosol | 2.4.2.9 | (SAG0355_RS119985 or upp [WP_000514490.1] or SAG0355_RS112585 or QOR44_RS02145 [WP_000156042.1]) and SAG0355_RS119985 | -

Genes: SAG0355_RS120490, WP_000365344.1, SAG0355_RS116200, hpt, SAG0355_RS119985, upp, SAG0355_RS112585, QOR44_RS02145